AGORA 1.03 Granulicatella elegans ATCC 700633: Cholesterol metabolism
Organism: Granulicatella elegans ATCC 700633
4 reactions and 4 genes.

- Dimethylallyl diphosphate + Isopentenyl diphosphate => Geranyl diphosphate + Diphosphate in the cytosol. Dimethylallyltranstransferase (EC 2.5.1.1), encoded by unknown gene and g.2649.peg.1191 and g.2649.peg.1191 and g.2649.peg.1191.
- Geranyl diphosphate + Isopentenyl diphosphate => Farnesyl diphosphate + Diphosphate in the cytosol. Geranyltranstransferase (EC 2.5.1.10), encoded by (g.2649.peg.1191 and g.2649.peg.1191 and g.2649.peg.1191 and unknown gene) or g.2649.peg.1191.
- Farnesyl diphosphate + Isopentenyl diphosphate => 2-trans,6-trans,10-trans-geranylgeranyl diphosphate(3-) + Diphosphate in the cytosol. Farnesyltranstransferase (EC 2.5.1.29), encoded by g.2649.peg.1191 or g.2649.peg.199 or g.2649.peg.874.
- Farnesyl diphosphate + Isopentenyl diphosphate => Diphosphate + trans,trans,cis-Geranylgeranyl diphosphate in the cytosol. Farnesyltranstransferase (Trans, Trans, Cis-Geranylgeranyl Diphosphate-Generating) (EC 2.5.1.-), encoded by g.2649.peg.1055.